One subsystem of AGORA2 Staphylococcus aureus subsp aureus CIG1213, a genome-scale metabolic model of Staphylococcus aureus subsp aureus CIG1213, version 2.01: 18 reactions and 3 genes.

- L-alanyl-L-aspartate + H2O ⇌ L-alanine + L-aspartate in the cytosol. Hydrolysis of L-alanyl-L-aspartate (EC 3.4.11.23), encoded by DH37_RS16330 or DH37_RS11560 or DH37_RS14420. MetaNetX MNXR63966.
- L-alanyl-L-glutamine + H2O ⇌ L-alanine + L-glutamine in the cytosol. Hydrolysis of L-alanyl-L-glutamine (EC 3.4.11.23), encoded by DH37_RS16330 or DH37_RS11560 or DH37_RS14420. MetaNetX MNXR63967.
- L-alanyl-L-glutamate + H2O ⇌ L-alanine + L-glutamate in the cytosol. Hydrolysis of L-alanyl-L-glutamate (EC 3.4.11.23), encoded by DH37_RS16330 or DH37_RS11560 or DH37_RS14420. MetaNetX MNXR46338.
- L-alanylglycine + H2O ⇌ L-alanine + Glycine in the cytosol. Hydrolysis of L-alanylglycine (EC 3.4.11.23), encoded by DH37_RS16330 or DH37_RS11560 or DH37_RS14420. MetaNetX MNXR63968.
- L-alanyl-L-histidine + H2O ⇌ L-alanine + L-histidine in the cytosol. Hydrolysis of L-alanyl-L-histidine (EC 3.4.11.23), encoded by DH37_RS16330 or DH37_RS11560 or DH37_RS14420. MetaNetX MNXR63969.
- L-alanyl-L-leucine + H2O ⇌ L-alanine + L-leucine in the cytosol. Hydrolysis of L-alanyl-L-leucine (EC 3.4.11.23), encoded by DH37_RS16330 or DH37_RS11560 or DH37_RS14420. MetaNetX MNXR14387.
- L-alanyl-L-threonine + H2O ⇌ L-alanine + L-threonine in the cytosol. Hydrolysis of L-alanyl-L-threonine (EC 3.4.11.23), encoded by DH37_RS16330 or DH37_RS11560 or DH37_RS14420. MetaNetX MNXR80879.
- H2O + L-methionyl-L-alanine ⇌ L-alanine + L-methionine in the cytosol. Hydrolysis of L-methionyl-L-alanine (EC 3.4.11.23), encoded by DH37_RS16330 or DH37_RS11560 or DH37_RS14420. MetaNetX MNXR80876.
- Glycyl-L-methionine + H2O ⇌ Glycine + L-methionine in the cytosol. Hydrolysis of Glycyl-L-methionine (EC 3.4.11.23), encoded by DH37_RS16330 or DH37_RS11560 or DH37_RS14420. MetaNetX MNXR63965.
- Glycyl-L-asparagine + H2O ⇌ L-asparagine + Glycine in the cytosol. Hydrolysis of Glycyl-L-asparagine (EC 3.4.11.23), encoded by DH37_RS16330 or DH37_RS11560 or DH37_RS14420. MetaNetX MNXR63971.
- Glycyl-L-aspartate + H2O ⇌ L-aspartate + Glycine in the cytosol. Hydrolysis of Glycyl-L-aspartate (EC 3.4.11.23), encoded by DH37_RS16330 or DH37_RS11560 or DH37_RS14420. MetaNetX MNXR63975.
- Glycyl-L-glutamine + H2O ⇌ L-glutamine + Glycine in the cytosol. Hydrolysis of Glycyl-L-glutamine (EC 3.4.11.23), encoded by DH37_RS16330 or DH37_RS11560 or DH37_RS14420. MetaNetX MNXR63972.
- Glycyl-L-glutamate + H2O ⇌ L-glutamate + Glycine in the cytosol. Hydrolysis of Glycyl-L-glutamate (EC 3.4.11.23), encoded by DH37_RS16330 or DH37_RS11560 or DH37_RS14420. MetaNetX MNXR63973.
- Glycylleucine + H2O ⇌ Glycine + L-leucine in the cytosol. Hydrolysis of Glycylleucine (EC 3.4.11.2), encoded by DH37_RS16330 or DH37_RS11560 or DH37_RS14420. MetaNetX MNXR100349.
- Glycylphenylalanine + H2O ⇌ Glycine + L-phenylalanine in the cytosol. Hydrolysis of Glycylphenylalanine (EC 3.4.11.2), encoded by DH37_RS16330 or DH37_RS11560 or DH37_RS14420. MetaNetX MNXR100357.
- Glycylproline + H2O ⇌ Glycine + L-proline in the cytosol. Hydrolysis of Prolylglycine (EC 3.4.13.18), encoded by DH37_RS16330 or DH37_RS11560 or DH37_RS14420. MetaNetX MNXR100360.
- Glycyl-L-tyrosine + H2O ⇌ Glycine + L-tyrosine in the cytosol. Hydrolysis of Glycyl-L-tyrosine (EC 3.4.11.23), encoded by DH37_RS16330 or DH37_RS11560 or DH37_RS14420. MetaNetX MNXR29607.
- Gly-Cys + H2O → L-cysteine + Glycine in the cytosol. Gly-Cys aminopeptidase, encoded by DH37_RS16330 or DH37_RS11560 or DH37_RS14420. MetaNetX MNXR29604.

Subsystem: Peptide metabolism